gadusol biosynthesis in an organism or community that the file does not name
Subsystem of metaCycRxns (SysBioChalmers/RAVEN), a genome-scale metabolic model of an organism or community that the file does not name. It holds 3 reactions.

1. RXN-9140, EC 4.2.3.152
   alpha-D-sedoheptulopyranose 7-phosphate -> (2S,3S,4S,5R)-2,3,4,5-tetrahydroxy-5-(hydroxymethyl)cyclohexan-1-one + Phosphate

2. RXN-17364
   (2S,3S,4S,5R)-2,3,4,5-tetrahydroxy-5-(hydroxymethyl)cyclohexan-1-one + NAD -> 1,4,5-trihydroxy-5-hydroxymethyl-cyclohex-1-en-3-one + NADH + H+

3. RXN-17375
   1,4,5-trihydroxy-5-hydroxymethyl-cyclohex-1-en-3-one + S-Adenosyl-L-methionine -> S-Adenosyl-homocysteine + (4R,5R)-3,4,5-trihydroxy-5-(hydroxymethyl)-2-methoxycyclohex-2-en-1-one + H+